SRR22360821_bin.11 (ParkinsonLab/Chicken_microbiome): adenine and adenosine salvage III
Organism: an organism or community that the file does not name
11 reactions and 3 genes.

1. Adenosine:phosphate alpha-D-ribosyltransferase (rxn01138_c0), EC 2.4.2.1
   Phosphate + Adenosine ⇌ Adenine + Ribose 1-phosphate  (cytosol)
   Genes: k141_76134_5730_4933

2. Deoxyadenosine:orthophosphate ribosyltransferase (rxn01859_c0), EC 2.4.2.1
   Phosphate + Deoxyadenosine ⇌ Adenine + deoxyribose-1-phosphate  (cytosol)
   Genes: k141_76134_5730_4933

3. Deoxyguanosine:orthophosphate ribosyltransferase (rxn01446_c0), EC 2.4.2.2, 2.4.2.4
   Phosphate + Deoxyguanosine ⇌ deoxyribose-1-phosphate + Guanine  (cytosol)
   Genes: k141_20473_1191_7 or k141_64783_1122_2306 or k141_76134_5730_4933

4. guanosine:phosphate alpha-D-ribosyltransferase (rxn01548_c0), EC 2.4.2.1
   Phosphate + Guanosine ⇌ Ribose 1-phosphate + Guanine  (cytosol)
   Genes: k141_76134_5730_4933

5. inosine:phosphate alpha-D-ribosyltransferase (rxn01358_c0), EC 2.4.2.1
   Phosphate + Inosine ⇌ Ribose 1-phosphate + HYXN  (cytosol)
   Genes: k141_76134_5730_4933

6. Deoxyinosine:orthophosphate ribosyltransferase (rxn01985_c0), EC 2.4.2.2, 2.4.2.4
   Phosphate + Deoxyinosine ⇌ deoxyribose-1-phosphate + HYXN  (cytosol)
   Genes: k141_20473_1191_7 or k141_64783_1122_2306 or k141_76134_5730_4933

7. deoxyuridine:orthophosphate 2-deoxy-D-ribosyltransferase (rxn01799_c0), EC 2.4.2.2, 2.4.2.4
   Phosphate + Deoxyuridine ⇌ Uracil + deoxyribose-1-phosphate  (cytosol)
   Genes: k141_20473_1191_7 or k141_64783_1122_2306 or k141_76134_5730_4933

8. purine-nucleoside:phosphate ribosyltransferase (rxn01684_c0), EC 2.4.2.1
   Phosphate + Nebularine ⇌ Ribose 1-phosphate + Purine  (cytosol)
   Genes: k141_76134_5730_4933

9. N-Ribosylnicotinamide:orthophosphate ribosyltransferase (rxn01646_c0), EC 2.4.2.1
   Phosphate + N-Ribosylnicotinamide → H+ + Ribose 1-phosphate + Nicotinamide  (cytosol)
   Genes: k141_76134_5730_4933

10. Nicotinate D-ribonucleoside:orthophosphate ribosyltransferase (rxn01647_c0), EC 2.4.2.1
   Phosphate + Nicotinate D-ribonucleoside → H+ + Ribose 1-phosphate + Niacin  (cytosol)
   Genes: k141_76134_5730_4933

11. Xanthosine:orthophosphate ribosyltransferase (rxn01649_c0), EC 2.4.2.1
   Phosphate + Xanthosine → Ribose 1-phosphate + XAN  (cytosol)
   Genes: k141_76134_5730_4933